sphingosine and sphingosine-1-phosphate metabolism in an organism or community that the file does not name
Subsystem of R_gnavus (DriesClose/Validation-PaRMMoSaHN), a genome-scale metabolic model of an organism or community that the file does not name. It holds 65 reactions and 7 genes.

1. 2,5-dioxopentanoate:NADP+ 5-oxidoreductase (rxn00196_c0), EC 1.2.1.3, 1.1.1.70
   H2O + NADP + 2,5-Dioxopentanoate ⇌ 2 H+ + 2-Oxoglutarate + NADPH  (cytosol)
   Genes: BPNJPA_14555

2. Acetaldehyde:NAD+ oxidoreductase (rxn00506_c0), EC 1.2.1.3, 1.1.1.70
   H2O + NAD + Acetaldehyde → 2 H+ + NADH + Acetate  (cytosol)
   Genes: BPNJPA_14555

3. 3-aminopropanal:NAD+ oxidoreductase (rxn00653_c0), EC 1.2.1.3, 1.1.1.70
   2 H+ + NADH + beta-Alanine ⇌ H2O + NAD + 3-Aminopropanal  (cytosol)
   Genes: BPNJPA_14555

4. Butanoate:CoA ligase (AMP-forming) (rxn00873_c0), EC 6.2.1.3
   ATP + CoA + Butyrate → PPi + H+ + AMP + Butyryl-CoA  (cytosol)

5. hexadecanoyl-CoA:NADP+ trans-2-oxidoreductase (rxn00945_c0), EC 1.3.1.38
   H+ + NADPH + (2E)-Hexadecenoyl-CoA → NADP + Palmitoyl-CoA  (cytosol)
   Genes: BPNJPA_01110

6. Palmitate:CoA ligase (AMP-forming) (rxn00947_c0), EC 6.2.1.3
   ATP + CoA + Palmitate → PPi + H+ + AMP + Palmitoyl-CoA  (cytosol)

7. D-Glyceraldehyde:NAD+ oxidoreductase (rxn01286_c0), EC 1.2.1.3, 1.1.1.70
   H2O + NAD + D-Glyceraldehyde → 2 H+ + NADH + Glycerate  (cytosol)
   Genes: BPNJPA_14555

8. 4-Aminobutyraldehyde:NAD+ oxidoreductase (rxn01459_c0), EC 1.2.1.3, 1.1.1.70
   H2O + NADP + 4-Aminobutanal → 2 H+ + NADPH + GABA  (cytosol)
   Genes: BPNJPA_14555

9. hexadecanal:NADP+ delta2-oxidoreductase (rxn01782_c0), EC 1.3.1.27
   H+ + NADPH + 2-trans-Hexadecenal → NADP + Hexadecanal  (cytosol)
   Genes: BPNJPA_08200 or BPNJPA_08420 or BPNJPA_09785 or BPNJPA_10065 or BPNJPA_11845

10. 4-aminobutanal:NAD+ 1-oxidoreductase (rxn01851_c0), EC 1.2.1.3, 1.1.1.70
   H2O + NAD + 4-Aminobutanal → 2 H+ + NADH + GABA  (cytosol)
   Genes: BPNJPA_14555

11. Indole-3-acetaldehyde:NAD+ oxidoreductase (rxn01937_c0), EC 1.2.1.3, 1.1.1.70
   H2O + NAD + Indoleacetaldehyde ⇌ 2 H+ + NADH + Indoleacetate  (cytosol)
   Genes: BPNJPA_14555

12. 2-Propyn-1-al:NAD+ oxidoreductase (rxn02106_c0), EC 1.2.1.3, 1.1.1.70
   H2O + NAD + 2-Propyn-1-al ⇌ 2 H+ + NADH + Propynoate  (cytosol)
   Genes: BPNJPA_14555

13. D-Glucuronolactone:NAD+ oxidoreductase (rxn02122_c0), EC 1.2.1.3, 1.1.1.70
   2 H2O + NAD + Glucurone → 3 H+ + NADH + D-Glucarate  (cytosol)
   Genes: BPNJPA_14555

14. 4-Trimethylammoniobutanal:NAD+ 1-oxidoreductase (rxn02350_c0), EC 1.2.1.3, 1.1.1.70
   H2O + NAD + 4-Trimethylammoniobutanal ⇌ 2 H+ + NADH + gamma-butyrobetaine  (cytosol)
   Genes: BPNJPA_14555

15. 3,4-Dihydroxyphenylacetaldehyde:NAD+ oxidoreductase (rxn02364_c0), EC 1.2.1.3, 1.1.1.70
   H2O + NAD + Protocatechuatealdehyde ⇌ 2 H+ + NADH + Homoprotocatechuate  (cytosol)
   Genes: BPNJPA_14555

16. trans-Oct-2-enoyl-CoA reductase (rxn02678_c0), EC 1.3.1.38
   H+ + NADPH + (2E)-Octenoyl-CoA → NADP + Octanoyl-CoA  (cytosol)
   Genes: BPNJPA_01110

17. trans-Dodec-2-enoyl-CoA reductase (rxn02719_c0), EC 1.3.1.38
   H+ + NADPH + (2E)-Dodecenoyl-CoA → NADP + Lauroyl-CoA  (cytosol)
   Genes: BPNJPA_01110

18. (S)-Methylmalonate semialdehyde:NAD+ oxidoreductase (rxn02729_c0), EC 1.2.1.3, 1.1.1.70
   H2O + NAD + 3-Oxo-2-methylpropanoate ⇌ 2 H+ + NADH + Methylmalonate  (cytosol)
   Genes: BPNJPA_14555

19. trans-Tetradec-2-enoyl-CoA reductase (rxn02802_c0), EC 1.3.1.38
   H+ + NADPH + (2E)-Tetradecenoyl-CoA → NADP + Myristoyl-CoA  (cytosol)
   Genes: BPNJPA_01110

20. Imidazole acetaldehyde:NAD+ oxidoreductase (rxn02853_c0), EC 1.2.1.3, 1.1.1.70
   H2O + NAD + Imidazole acetaldehyde ⇌ 2 H+ + NADH + 4-Imidazoleacetate  (cytosol)
   Genes: BPNJPA_14555

21. 3alpha,7alpha-Dihydroxy-5beta-cholestan-26-al:NAD+ oxidoreductase (rxn03106_c0), EC 1.2.1.3, 1.1.1.70
   H2O + NAD + 3alpha,7alpha-Dihydroxy-5beta-cholestan-26-al ⇌ 2 H+ + NADH + 3alpha,7alpha-Dihydroxy-5beta-cholestanate  (cytosol)
   Genes: BPNJPA_14555

22. trans-Dec-2-enoyl-CoA reductase (rxn03252_c0), EC 1.3.1.38
   H+ + NADPH + (2E)-Decenoyl-CoA → NADP + Decanoyl-CoA  (cytosol)
   Genes: BPNJPA_01110

23. 3,4-Dihydroxymandelaldehyde:NAD+ oxidoreductase (rxn03335_c0), EC 1.2.1.3, 1.1.1.70
   H2O + NAD + 3,4-Dihydroxymandelaldehyde ⇌ 2 H+ + NADH + Dihydroxymandelic acid  (cytosol)
   Genes: BPNJPA_14555

24. 3-Methoxy-4-hydroxyphenylglycolaldehyde:NAD+ oxidoreductase (rxn03343_c0), EC 1.2.1.3, 1.1.1.70
   H2O + NAD + 3-Methoxy-4-hydroxyphenylglycolaldehyde ⇌ 2 H+ + NADH + Vanillylmandelic acid  (cytosol)
   Genes: BPNJPA_14555

25. 5-Hydroxyindoleacetaldehyde:NAD+ oxidoreductase (rxn03354_c0), EC 1.2.1.3, 1.1.1.70
   H2O + NAD + 5-Hydroxyindoleacetaldehyde ⇌ 2 H+ + NADH + 5-Hydroxyindoleacetate  (cytosol)
   Genes: BPNJPA_14555

26. N4-Acetylaminobutanal:NAD+ oxidoreductase (rxn03423_c0), EC 1.2.1.3, 1.1.1.70
   H2O + NAD + N4-Acetylaminobutanal ⇌ 2 H+ + NADH + 4-Acetamidobutanoate  (cytosol)
   Genes: BPNJPA_14555

27. Chloroacetaldehyde:NAD+ oxidoreductase (rxn03598_c0), EC 1.2.1.3, 1.1.1.70
   H2O + NAD + 2-Chloroethanal ⇌ 2 H+ + NADH + Chloroacetic acid  (cytosol)
   Genes: BPNJPA_14555

28. Aldehyde:NAD+ oxidoreductase (rxn04234_c0), EC 1.2.1.3, 1.1.1.70
   H2O + NAD + Perillaldehyde ⇌ 2 H+ + NADH + Perillic acid  (cytosol)
   Genes: BPNJPA_14555

29. trans-Hex-2-enoyl-CoA reductase (rxn04793_c0), EC 1.3.1.38
   H+ + NADPH + (2E)-Hexenoyl-CoA → NADP + Hexanoyl-CoA  (cytosol)
   Genes: BPNJPA_01110

30. FACOAL140(ISO) (rxn05247_c0), EC 6.2.1.3
   ATP + CoA + fa1 → PPi + AMP + fa1coa  (cytosol)

31. FACOAL150(anteiso) (rxn05248_c0), EC 6.2.1.3
   ATP + CoA + fa4 → PPi + AMP + fa4coa  (cytosol)

32. FACOAL150(ISO) (rxn05249_c0), EC 6.2.1.3
   ATP + CoA + fa3 → PPi + AMP + fa3coa  (cytosol)

33. FACOAL160(ISO) (rxn05250_c0), EC 6.2.1.3
   ATP + CoA + fa6 → PPi + AMP + fa6coa  (cytosol)

34. FACOAL170(anteiso) (rxn05251_c0), EC 6.2.1.3
   ATP + CoA + fa12 → PPi + AMP + fa12coa  (cytosol)

35. FACOAL170(ISO) (rxn05252_c0), EC 6.2.1.3
   ATP + CoA + fa11 → PPi + AMP + fa11coa  (cytosol)

36. acyl-coenzyme A ligase (rxn05736_c0), EC 6.2.1.3
   ATP + CoA + Myristic acid → PPi + H+ + AMP + Myristoyl-CoA  (cytosol)

37. fatty-acid-CoA ligase (decanoate transport via vectoral Co-A coupling) (rxn08448_c0), EC 6.2.1.3
   ATP [cytosol] + CoA [cytosol] + H+ [extracellular space] + Decanoate [extracellular space] → PPi [cytosol] + 2 H+ [cytosol] + AMP [cytosol] + Decanoyl-CoA [cytosol]

38. fatty-acid-CoA ligase (dodecanoate transport via vectoral Co-A coupling) (rxn08449_c0), EC 6.2.1.3
   ATP [cytosol] + CoA [cytosol] + H+ [extracellular space] + ddca [extracellular space] → PPi [cytosol] + 2 H+ [cytosol] + AMP [cytosol] + Lauroyl-CoA [cytosol]

39. fatty-acid-CoA ligase (tetradecanoate transport via vectoral Co-A coupling) (rxn08450_c0), EC 6.2.1.3
   ATP [cytosol] + CoA [cytosol] + H+ [extracellular space] + Myristic acid [extracellular space] → PPi [cytosol] + 2 H+ [cytosol] + AMP [cytosol] + Myristoyl-CoA [cytosol]

40. fatty-acid-CoA ligase (tetradecenoate transport via vectoral Co-A coupling) (rxn08451_c0), EC 6.2.1.3
   ATP [cytosol] + CoA [cytosol] + H+ [extracellular space] + tetradecenoate [extracellular space] → PPi [cytosol] + H+ [cytosol] + AMP [cytosol] + Tetradecenoyl-CoA [cytosol]

41. fatty-acid-CoA ligase (hexadecanoate transport via vectoral Co-A coupling) (rxn08452_c0), EC 6.2.1.3
   ATP [cytosol] + CoA [cytosol] + H+ [extracellular space] + Palmitate [extracellular space] → PPi [cytosol] + 2 H+ [cytosol] + AMP [cytosol] + Palmitoyl-CoA [cytosol]

42. fatty-acid-CoA ligase (hexadecenoate transport via vectoral Co-A coupling) (rxn08453_c0), EC 6.2.1.3
   ATP [cytosol] + CoA [cytosol] + H+ [extracellular space] + hexadecenoate [extracellular space] → PPi [cytosol] + H+ [cytosol] + AMP [cytosol] + Hexadecenoyl-CoA [cytosol]

43. fatty-acid-CoA ligase (octadecanoate transport via vectoral Co-A coupling) (rxn08454_c0), EC 6.2.1.3
   ATP [cytosol] + CoA [cytosol] + H+ [extracellular space] + ocdca [extracellular space] → PPi [cytosol] + 2 H+ [cytosol] + AMP [cytosol] + strcoa [cytosol]

44. fatty-acid-CoA ligase (octadecenoate transport via vectoral Co-A coupling) (rxn08455_c0), EC 6.2.1.3
   ATP [cytosol] + CoA [cytosol] + H+ [extracellular space] + octadecenoate [extracellular space] → PPi [cytosol] + H+ [cytosol] + AMP [cytosol] + Octadecenoyl-CoA [cytosol]

45. fatty-acid-CoA ligase (hexanoate transport via vectoral Co-A coupling) (rxn08456_c0), EC 6.2.1.3
   ATP [cytosol] + CoA [cytosol] + H+ [extracellular space] + Hexanoate [extracellular space] → PPi [cytosol] + 2 H+ [cytosol] + AMP [cytosol] + Hexanoyl-CoA [cytosol]

46. fatty-acid-CoA ligase (octanoate transport via vectoral Co-A coupling) (rxn08457_c0), EC 6.2.1.3
   ATP [cytosol] + CoA [cytosol] + H+ [extracellular space] + octanoate [extracellular space] → PPi [cytosol] + 2 H+ [cytosol] + AMP [cytosol] + Octanoyl-CoA [cytosol]

47. fatty-acid--CoA ligase (octadecynoate) (rxn09447_c0), EC 6.2.1.3
   ATP + CoA + octadecynoate → PPi + AMP + Octadecynoyl-CoA  (cytosol)

48. acyl-coenzyme A ligase (rxn09449_c0), EC 6.2.1.3
   ATP + CoA + ocdca → PPi + H+ + AMP + strcoa  (cytosol)

49. acyl-coenzyme A ligase (rxn09452_c0), EC 6.2.1.3
   ATP + CoA + ddca → PPi + H+ + AMP + Lauroyl-CoA  (cytosol)

50. fatty-acid--CoA ligase (decanoate), peroxisomal (rxn09453_c0), EC 6.2.1.3
   ATP + CoA + Decanoate → PPi + H+ + AMP + Decanoyl-CoA  (cytosol)

51. 1-octanal dehydrogenase (NAD+) (rxn09975_c0), EC 1.2.1.3, 1.1.1.70
   H2O + NAD + octanal ⇌ 2 H+ + NADH + octanoate  (cytosol)
   Genes: BPNJPA_14555

52. octanoyl-CoA ligase (rxn09444_c0), EC 6.2.1.3
   ATP + CoA + octanoate → PPi + H+ + AMP + Octanoyl-CoA  (cytosol)

53. fatty aldehyde dehydrogenase (rxn19124_c0), EC 1.2.1.3, 1.1.1.70
   H2O + NAD + 1-Octanal ⇌ 2 H+ + NADH + octanoate  (cytosol)
   Genes: BPNJPA_14555

54. fatty-acid--CoA ligase (Iso-C16:1) (rxn10019_c0), EC 6.2.1.3
   ATP + CoA + Fatty acid (Iso-C16:1) ⇌ PPi + H+ + AMP + Iso-C16:1 CoA  (cytosol)

55. fatty-acid--CoA ligase (anteiso-C17:1) (rxn10020_c0), EC 6.2.1.3
   ATP + CoA + Fatty acid (Anteiso-C17:1) ⇌ PPi + H+ + AMP + Anteiso-C17:1 CoA  (cytosol)

56. fatty-acid--CoA ligase (Iso-C17:1) (rxn10021_c0), EC 6.2.1.3
   ATP + CoA + Fatty acid (Iso-C17:1) ⇌ PPi + H+ + AMP + Iso-C17:1 CoA  (cytosol)

57. fatty-acid--CoA ligase (Iso-C14:0) (rxn10404_c0), EC 6.2.1.3
   ATP + CoA + fa1 → PPi + AMP + Iso-C14:0 CoA  (cytosol)

58. fatty-acid--CoA ligase (anteiso-C15:0) (rxn10405_c0), EC 6.2.1.3
   ATP + CoA + fa4 → PPi + AMP + Anteiso-C15:0 CoA  (cytosol)

59. fatty-acid--CoA ligase (Iso-C15:0) (rxn10406_c0), EC 6.2.1.3
   ATP + CoA + fa3 → PPi + AMP + Iso-C15:0 CoA  (cytosol)

60. fatty-acid--CoA ligase (Iso-C16:0) (rxn10407_c0), EC 6.2.1.3
   ATP + CoA + fa6 → PPi + AMP + Iso-C16:0 CoA  (cytosol)

61. fatty-acid--CoA ligase (Iso-C17:0) (rxn10409_c0), EC 6.2.1.3
   ATP + CoA + fa11 → PPi + AMP + Iso-C17:0 CoA  (cytosol)

62. acyl coa transferase (c18:1(c9)) (rxn12282_c0), EC 6.2.1.3
   ATP + CoA + Oleate → PPi + H+ + AMP + cis-octadec-9-enoyl-coa  (cytosol)

63. aldehyde dehydrogenase, putative / antiquitin, putative (rxn31363_c0), EC 1.2.1.3, 1.1.1.70
   H2O + NADP + Acetaldehyde → 2 H+ + NADPH + Acetate  (cytosol)
   Genes: BPNJPA_14555

64. 3-Butyn-1-al:NAD+ oxidoreductase (rxn33160_c0), EC 1.2.1.3, 1.1.1.70
   H2O + NAD + 3-Butyn-1-al ⇌ 2 H+ + NADH + 3-Butynoate  (cytosol)
   Genes: BPNJPA_14555

65. ALDEHYDE DEHYDROGENASE (rxn38862_c0), EC 1.2.1.3, 1.1.1.70
   H2O + NAD + 2-Oxopropanal → 2 H+ + Pyruvate + NADH  (cytosol)
   Genes: BPNJPA_14555

Genes: BPNJPA_14555, BPNJPA_01110, BPNJPA_08200, BPNJPA_08420, BPNJPA_09785, BPNJPA_10065, BPNJPA_11845